Murein Biosynthesis in an organism or community that the file does not name
Subsystem of model (aimeepotter/Gc_GENRE_2022), a genome-scale metabolic model of an organism or community that the file does not name. It holds 4 reactions and 7 genes.
The model file names no subsystems; reactions are grouped by the subsystem or pathway that their identifiers have in BiGG, VMH, KEGG or MetaCyc, so a group may be only a fragment of its pathway.

reaction | equation | compartment | EC | gene rule | PMID
Murein polymerizing transglycosylase | 2 Undecaprenyl-diphospho-N-acetylmuramoyl-N-acetylglucosamine-L-ala-D-glu-meso-2-6-diaminopimeloyl-D-ala-D-ala [cytosol] => 2 H [cytosol] + two-linked-disacharide-pentapeptide-murein-units-uncrosslinked-middle-of-chain [periplasm] + 2 Undecaprenyl-diphosphate [cytosol] | several | - | NGO0099 and (Blank or NGO1603) | -
Murein polymerizing transglycosylase 2 (three linked units) | two-linked-disacharide-pentapeptide-murein-units-uncrosslinked-middle-of-chain [periplasm] + Undecaprenyl-diphospho-N-acetylmuramoyl-N-acetylglucosamine-L-ala-D-glu-meso-2-6-diaminopimeloyl-D-ala-D-ala [cytosol] => H [cytosol] + three-linked-disacharide-pentapeptide-murein-units-uncrosslinked-middle-of-chain [periplasm] + Undecaprenyl-diphosphate [cytosol] | several | - | NGO0099 and (Blank or NGO1603) | -
Murein crosslinking transpeptidase 1A:(A2pm->D-ala) (periplasm) | three-linked-disacharide-pentapeptide-murein-units-uncrosslinked-middle-of-chain => 2 D-Alanine + three-disacharide-linked-murein-units-pentapeptide-crosslinked-tetrapeptide-A2pm-D-ala-tetrapeptide-corsslinked-tetrapeptide-A2pm-D-ala--middle-of-chain | periplasm | - | NGO1542 or NGO1603 or NGO0099 | -
Murein D,D-carboxypeptidase (murein5px4px4p) (periplasm) | H2O + three-disacharide-linked-murein-units-pentapeptide-crosslinked-tetrapeptide-A2pm-D-ala-tetrapeptide-corsslinked-tetrapeptide-A2pm-D-ala--middle-of-chain => D-Alanine + three-disacharide-linked-murein-units-tetrapeptide-crosslinked-tetrapeptide-A2pm-D-ala--tetrapeptide-corsslinked-tetrapeptide-A2pm-D-ala--middle-of-chain | periplasm | 3.4.16.4 | NGO0327 or NGO0107 or NGO0443 | -